F_ich_giusi (klamt-lab/SACA_calculations): Alternate Carbon Metabolism
Organism: an organism or community that the file does not name
10 reactions and 11 genes.
The model file names no subsystems; reactions are grouped by the subsystem or pathway that their identifiers have in BiGG, VMH, KEGG or MetaCyc, so a group may be only a fragment of its pathway.

1. Ribokinase, EC 2.7.1.15
   ATP + D-Ribose -> ADP + H+ + Alpha-D-Ribose 5-phosphate  (cytosol)
   Genes: CPLX0-7647
   MetaNetX MNXR189840

2. Xylose isomerase, EC 5.3.1.5
   D-Xylose <-> D-Xylulose  (cytosol)
   Genes: XYLISOM-CPLX
   Rhea 22818, 22816; KEGG R01432; MetaNetX MNXR146751

3. Xylulokinase, EC 2.7.1.17
   ATP + D-Xylulose -> ADP + H+ + D-Xylulose 5-phosphate  (cytosol)
   Genes: CPLX0-7466
   Rhea 10966, 10965; KEGG R01639; MetaNetX MNXR146759

4. Gluconokinase, EC 2.7.1.12
   ATP + D-Gluconate -> 6-Phospho-D-gluconate + ADP + H+  (cytosol)
   Genes: GLUCONOKINII-CPLX
   Rhea 19434, 19436; KEGG R01737; MetaNetX MNXR100390

5. Glycolate oxidase
   Glycolate + Ubiquinone-8 -> Glyoxylate + Ubiquinol-8  (cytosol)
   Genes: b2979 and b4468 and b4467
   MetaNetX MNXR100339

6. Glycolate oxidase
   Glycolate + Menaquinone 8 -> Glyoxylate + Menaquinol 8  (cytosol)
   Genes: b2979 and b4468 and b4467
   MetaNetX MNXR100340

7. Tartronate semialdehyde reductase, EC 1.1.1.60
   2-Hydroxy-3-oxopropanoate + H+ + Nicotinamide adenine dinucleotide - reduced -> (R)-Glycerate + Nicotinamide adenine dinucleotide  (cytosol)
   Genes: b0509
   Rhea ['18846', '18845', '18847', '18848']; KEGG R01745; MetaNetX MNXR100682

8. Glycerol kinase, EC 2.7.1.30
   ATP + Glycerol -> ADP + Glycerol 3-phosphate + H+  (cytosol)
   Genes: GLYCEROL-KIN-CPLX
   Rhea 21644, 21645; KEGG R00847; MetaNetX MNXR100348

9. Glycerol-3-phosphatase, EC 3.1.3.2, 3.1.3.21
   Glycerol 3-phosphate + H2O -> Glycerol + Phosphate  (cytosol)
   Genes: G7187-MONOMER
   KEGG R00841; MetaNetX MNXR99894

10. Glycerol-3-phosphate dehydrogenase (NADP), EC 1.1.1.94
   Glycerol 3-phosphate + Nicotinamide adenine dinucleotide phosphate <-> Dihydroxyacetone phosphate + H+ + Nicotinamide adenine dinucleotide phosphate - reduced  (cytosol)
   Genes: GLYC3PDEHYDROGBIOSYN-CPLX
   Rhea 11096, 11099; KEGG R00844; MetaNetX MNXR99877

Genes: CPLX0-7466, CPLX0-7647, GLYCEROL-KIN-CPLX, XYLISOM-CPLX, G7187-MONOMER, GLYC3PDEHYDROGBIOSYN-CPLX, GLUCONOKINII-CPLX, b2979, b4468, b4467, b0509